One subsystem of Path2Models BMID000000141704, a genome-scale metabolic model of Wolbachia sp. subsp. Brugia malayi (strain TRS): 4 reactions and 2 genes.
The model assigns no subsystems; reactions are grouped by the KEGG pathway of their KEGG reaction, so a group may be only a fragment of its pathway. Arrows are two-way because the pipeline did not curate directions.

1. protein N6-(octanoyl)lysine:sulfur sulfurtransferase, EC 2.8.1.8
   2 5'-deoxyadenosine + 2 L-methionine zwitterion + a [lipoyl-carrier protein] N6-lipoyl-L-lysine ⇌ 2 S-adenosyl-L-methionine + Protein N6-(octanoyl)lysine + 2 a sulfur acceptor  (intracellular)
   Genes: Wbm0303

2. octanoyl-[acp]:protein N6-octanoyltransferase, EC 2.3.1.181
   apoprotein + octanoyl-[acyl-carrier protein] ⇌ Protein N6-(octanoyl)lysine + holo-[acyl-carrier protein]  (intracellular)
   Genes: Wbm0235

3. lipoyl-[acp]:protein N6-lipoyltransferase, EC 2.3.1.181
   holo-[acyl-carrier protein] + a [lipoyl-carrier protein] N6-lipoyl-L-lysine ⇌ Lipoyl-[acp] + apoprotein  (intracellular)
   Genes: Wbm0235

4. octanoyl-[acp]:sulfur sulfurtransferase, EC 2.8.1.8
   2 5'-deoxyadenosine + 2 L-methionine zwitterion + Lipoyl-[acp] ⇌ 2 S-adenosyl-L-methionine + 2 a sulfur acceptor + octanoyl-[acyl-carrier protein]  (intracellular)
   Genes: Wbm0303

Subsystem: Lipoic acid metabolism